One subsystem of L_lactis_3A (DriesClose/Validation-PaRMMoSaHN), a genome-scale metabolic model of an organism or community that the file does not name: 36 reactions and 22 genes.

1. ATP phosphohydrolase (protein-secreting), EC 7.1.2.2, 3.6.3.14
   H2O + ATP → Phosphate + H+ + ADP  (cytosol)
   Genes: (EABAIN_09625 and EABAIN_09635) or EABAIN_01215 or EABAIN_01505 or EABAIN_01510 or EABAIN_01770 or EABAIN_01775 or EABAIN_03895 or EABAIN_05365 or EABAIN_05520 or EABAIN_06840 or EABAIN_06845 or EABAIN_09280 or EABAIN_09285 or EABAIN_09605 or EABAIN_09790

2. ATP:2'-deoxy-5-hydroxymethylcytidine-5'-diphosphate phosphotransferase, EC 2.7.4.6
   ATP + 2'-Deoxy-5-hydroxymethylcytidine-5'-diphosphate ⇌ ADP + 2'-Deoxy-5-hydroxymethylcytidine-5'-triphosphate  (cytosol)
   Genes: EABAIN_11480

3. ATP:UDP phosphotransferase, EC 2.7.4.6
   ATP + UDP ⇌ ADP + UTP  (cytosol)
   Genes: EABAIN_11480

4. UTP phosphohydrolase, EC 3.6.1.15
   H2O + UTP → Phosphate + H+ + UDP  (cytosol)
   Genes: EABAIN_05520

5. ATP:GDP phosphotransferase, EC 2.7.4.6
   ATP + GDP ⇌ ADP + GTP  (cytosol)
   Genes: EABAIN_11480

6. GTP phosphohydrolase (vesicle-releasing), EC 3.6.1.15
   H2O + GTP → Phosphate + H+ + GDP  (cytosol)
   Genes: EABAIN_05520

7. Thiamin diphosphate phosphohydrolase, EC 3.6.1.15
   H2O + TPP → Phosphate + 2 H+ + Thiamine phosphate  (cytosol)
   Genes: EABAIN_05520

8. nucleoside-triphosphatase (XTP), EC 3.6.1.15
   H2O + XTP → Phosphate + H+ + XDP  (cytosol)
   Genes: EABAIN_05520

9. ATP:nucleoside-diphosphate phosphotransferase, EC 2.7.4.6
   ATP + NDP ⇌ ADP + NTP  (cytosol)
   Genes: EABAIN_11480

10. NTP phosphohydrolase, EC 3.6.1.15
   H2O + NTP → Phosphate + H+ + NDP  (cytosol)
   Genes: EABAIN_05520

11. CTP phosphohydrolase, EC 3.6.1.15
   H2O + CTP → Phosphate + H+ + CDP  (cytosol)
   Genes: EABAIN_05520

12. ATP:CDP phosphotransferase, EC 2.7.4.6
   ATP + CDP ⇌ ADP + CTP  (cytosol)
   Genes: EABAIN_11480

13. 2'-Deoxycytidine diphosphate:oxidized-thioredoxin 2'-oxidoreductase, EC 1.17.4.1
   CDP + trdrd → H2O + dCDP + trdox  (cytosol)
   Genes: EABAIN_05545 and EABAIN_05550

14. ATP:dCDP phosphotransferase, EC 2.7.4.6
   ATP + dCDP ⇌ ADP + dCTP  (cytosol)
   Genes: EABAIN_11480

15. dCTP aminohydrolase (dUMP-forming), EC 3.5.4.30
   2 H2O + dCTP → PPi + H+ + NH3 + dUMP  (cytosol)

16. ATP:dUMP phosphotransferase, EC 2.7.4.12, 2.7.4.13, 2.7.4.9
   H+ + ATP + dUMP ⇌ ADP + dUDP  (cytosol)
   Genes: EABAIN_02195

17. ATP:dUDP phosphotransferase, EC 2.7.4.6
   ATP + dUDP ⇌ ADP + dUTP  (cytosol)
   Genes: EABAIN_11480

18. dUTP nucleotidohydrolase, EC 3.6.1.15
   H2O + dUTP → Phosphate + H+ + dUDP  (cytosol)
   Genes: EABAIN_05520

19. 5,10-Methylenetetrahydrofolate:dUMP C-methyltransferase, EC 2.1.1.45
   5-10-Methylenetetrahydrofolate + dUMP → Dihydrofolate + dTMP  (cytosol)
   Genes: EABAIN_07955

20. ATP:dTMP phosphotransferase, EC 2.7.4.12, 2.7.4.13, 2.7.4.9
   H+ + ATP + dTMP ⇌ ADP + dTDP  (cytosol)
   Genes: EABAIN_02195 or EABAIN_10615

21. ATP:dTDP phosphotransferase, EC 2.7.4.6
   ATP + dTDP ⇌ ADP + TTP  (cytosol)
   Genes: EABAIN_11480

22. NUCLEOSIDE-TRIPHOSPHATASE-RXN, EC 3.6.1.15
   H2O + TTP → Phosphate + H+ + dTDP  (cytosol)
   Genes: EABAIN_05520

23. TMDSf, EC 2.1.1.45
   5-10-Methylenetetrahydrofolate + dUMP + FMNH2 ⇌ H+ + FMN + Tetrahydrofolate + dTMP  (cytosol)
   Genes: EABAIN_07955

24. nucleoside triphosphate phosphohydrolase, EC 3.6.1.15
   H2O + dCTP → Phosphate + H+ + dCDP  (cytosol)
   Genes: EABAIN_05520

25. 2'-Deoxyribonucleoside diphosphate:oxidized-thioredoxin 2'-oxidoreductase, EC 1.17.4.1
   H2O + trdox + 2'-Deoxyribonucleoside diphosphate ⇌ trdrd + Ribonucleoside diphosphate  (cytosol)
   Genes: EABAIN_05545 and EABAIN_05550

26. 2'-Deoxyadenosine 5'-diphosphate:oxidized-thioredoxin 2'-oxidoreductase, EC 1.17.4.1
   ADP + trdrd → H2O + dADP + trdox  (cytosol)
   Genes: EABAIN_05545 and EABAIN_05550

27. ATP:dADP phosphotransferase, EC 2.7.4.6
   ATP + dADP ⇌ ADP + dATP  (cytosol)
   Genes: EABAIN_11480

28. nucleoside triphosphate phosphohydrolase, EC 3.6.1.15
   H2O + dATP → Phosphate + H+ + dADP  (cytosol)
   Genes: EABAIN_05520

29. 2'-Deoxyguanosine 5'-diphosphate:oxidized-thioredoxin 2'-oxidoreductase, EC 1.17.4.1
   GDP + trdrd → H2O + dGDP + trdox  (cytosol)
   Genes: EABAIN_05545 and EABAIN_05550

30. ATP:dGDP phosphotransferase, EC 2.7.4.6
   ATP + dGDP ⇌ ADP + dGTP  (cytosol)
   Genes: EABAIN_11480

31. nucleoside triphosphate phosphohydrolase, EC 3.6.1.15
   H2O + dGTP → Phosphate + H+ + dGDP  (cytosol)
   Genes: EABAIN_05520

32. 2'-Deoxyuridine 5'-diphosphate:oxidized-thioredoxin 2'-oxidoreductase, EC 1.17.4.1
   UDP + trdrd → H2O + dUDP + trdox  (cytosol)
   Genes: EABAIN_05545 and EABAIN_05550

33. ITP phosphohydrolase, EC 3.6.1.15
   H2O + ITP → Phosphate + H+ + IDP  (cytosol)
   Genes: EABAIN_05520

34. ATP:IDP phosphotransferase, EC 2.7.4.6
   ATP + IDP ⇌ ADP + ITP  (cytosol)
   Genes: EABAIN_11480

35. ATP:dIDP phosphotransferase, EC 2.7.4.6
   ATP + dIDP ⇌ ADP + dITP  (cytosol)
   Genes: EABAIN_11480

36. nucleoside-triphosphatase (dITP), EC 3.6.1.15
   H2O + dITP → Phosphate + H+ + dIDP  (cytosol)
   Genes: EABAIN_05520

Genes: EABAIN_09625, EABAIN_09635, EABAIN_01215, EABAIN_01505, EABAIN_01510, EABAIN_01770, EABAIN_01775, EABAIN_03895, EABAIN_05365, EABAIN_05520, EABAIN_06840, EABAIN_06845, EABAIN_09280, EABAIN_09285, EABAIN_09605, EABAIN_09790, EABAIN_11480, EABAIN_02195, EABAIN_10615, EABAIN_07955, EABAIN_05545, EABAIN_05550

Subsystem: pyrimidine deoxyribonucleotides de novo biosynthesis IV